One subsystem of reduced_model_S5 (LewisLabUCSD/iCHO3K), a genome-scale metabolic model of an organism or community that the file does not name: 49 reactions and 12 genes.

1. Formiminotetrahydrofolate Cyclodeaminase (Ec 4.3.1.4)
   2 H+ + 5-formiminotetrahydrofolate <=> ammonium + 5,10-methenyltetrahydrofolate  (cytosol)
   Genes: Ftcd

2. methenyltetrahydrofolate cyclohydrolase, EC 1.5.1.15, 3.5.4.9
   h2o + 5,10-methenyltetrahydrofolate <=> H+ + 10-formyltetrahydrofolate  (cytosol)
   Genes: Mthfd1

3. folylpolyglutamate synthetase (10fthf)
   4 atp c10h12n5o13p3 + 4 l-glutamate(1-) + 10-formyltetrahydrofolate => 4 H+ + 4 phosphate + 4 adp c10h12n5o10p2 + 10-formyltetrahydrofolate-[glu](5)  (cytosol)
   Genes: Fpgs

4. folylpolyglutamate synthetase (10fthf)
   atp c10h12n5o13p3 + l-glutamate(1-) + 10-formyltetrahydrofolate-[glu](5) => H+ + phosphate + adp c10h12n5o10p2 + 10-formyltetrahydrofolate-[glu](6)  (cytosol)
   Genes: Fpgs

5. folylpolyglutamate synthetase (10fthf)
   atp c10h12n5o13p3 + l-glutamate(1-) + 10-formyltetrahydrofolate-[glu](6) => H+ + phosphate + adp c10h12n5o10p2 + 10-formyltetrahydrofolate-[glu](7)  (cytosol)
   Genes: Fpgs

6. methylenetetrahydrofolate dehydrogenase (NADP), EC 1.5.1.5
   NADP+ + 5,10-methylenetetrahydrofolate <=> NADPH + 5,10-methenyltetrahydrofolate  (cytosol)
   Genes: Mthfd1

7. methylenetetrahydrofolate dehydrogenase (NAD), EC 1.5.1.15
   NAD+ + 5,10-methylenetetrahydrofolate <=> NADH + 5,10-methenyltetrahydrofolate  (cytosol)
   Genes: Mthfd2 or Mthfd1l or LOC100760811

8. 5-formethyltetrahydrofolate cyclo-ligase, EC 6.3.3.2
   atp c10h12n5o13p3 + 5-formyltetrahydrofolate => phosphate + adp c10h12n5o10p2 + 5,10-methenyltetrahydrofolate  (cytosol)
   Genes: Mthfs

9. Gamma-glutamyl hydrolase (10FTHF7GLU), extracellular
   h2o + 10-formyltetrahydrofolate-[glu](7) => l-glutamate(1-) + 10-formyltetrahydrofolate-[glu](6)  (extracellular space)
   Genes: Ggh

10. Gamma-glutamyl hydrolase (10FTHF6GLU), extracellular
   h2o + 10-formyltetrahydrofolate-[glu](6) => l-glutamate(1-) + 10-formyltetrahydrofolate-[glu](5)  (extracellular space)
   Genes: Ggh

11. Gamma-glutamyl hydrolase (10FTHF5GLU), extracellular
   4 h2o + 10-formyltetrahydrofolate-[glu](5) => 4 l-glutamate(1-) + 10-formyltetrahydrofolate  (extracellular space)
   Genes: Ggh

12. Gamma-glutamyl hydrolase (10FTHF7GLU), lysosomal
   h2o + 10-formyltetrahydrofolate-[glu](7) => l-glutamate(1-) + 10-formyltetrahydrofolate-[glu](6)  (lysosome)
   Genes: Ggh

13. Gamma-glutamyl hydrolase (10FTHF6GLU), lysosomal
   h2o + 10-formyltetrahydrofolate-[glu](6) => l-glutamate(1-) + 10-formyltetrahydrofolate-[glu](5)  (lysosome)
   Genes: Ggh

14. Gamma-glutamyl hydrolase (10FTHF5GLU), lysosomal
   4 h2o + 10-formyltetrahydrofolate-[glu](5) => 4 l-glutamate(1-) + 10-formyltetrahydrofolate  (lysosome)
   Genes: Ggh

15. Gamma-glutamyl hydrolase (7DHF), extracellular
   h2o + heptaglutamyl folate (dhf) => l-glutamate(1-) + haxglutamyl folate (dhf)  (extracellular space)
   Genes: Ggh

16. Gamma-glutamyl hydrolase (6DHF), extracellular
   h2o + haxglutamyl folate (dhf) => l-glutamate(1-) + pentaglutamyl folate (dhf)  (extracellular space)
   Genes: Ggh

17. Gamma-glutamyl hydrolase (5DHF), extracellular
   4 h2o + pentaglutamyl folate (dhf) => 4 l-glutamate(1-) + 7,8-dihydrofolate  (extracellular space)
   Genes: Ggh

18. Gamma-glutamyl hydrolase (7DHF), lysosomal
   h2o + heptaglutamyl folate (dhf) => l-glutamate(1-) + haxglutamyl folate (dhf)  (lysosome)
   Genes: Ggh

19. Gamma-glutamyl hydrolase (6DHF), lysosomal
   h2o + haxglutamyl folate (dhf) => l-glutamate(1-) + pentaglutamyl folate (dhf)  (lysosome)
   Genes: Ggh

20. Gamma-glutamyl hydrolase (5DHF), lysosomal
   4 h2o + pentaglutamyl folate (dhf) => 4 l-glutamate(1-) + 7,8-dihydrofolate  (lysosome)
   Genes: Ggh

21. Gamma-glutamyl hydrolase (7THF), extracellular
   h2o + heptaglutamyl folate (thf) => l-glutamate(1-) + hexaglutamyl folate (thf)  (extracellular space)
   Genes: Ggh

22. Gamma-glutamyl hydrolase (6THF), extracellular
   h2o + hexaglutamyl folate (thf) => l-glutamate(1-) + pentaglutamyl folate (thf)  (extracellular space)
   Genes: Ggh

23. Gamma-glutamyl hydrolase (5THF), extracellular
   4 h2o + pentaglutamyl folate (thf) => 4 l-glutamate(1-) + 5,6,7,8-tetrahydrofolate  (extracellular space)
   Genes: Ggh

24. Gamma-glutamyl hydrolase (7THF), lysosomal
   h2o + heptaglutamyl folate (thf) => l-glutamate(1-) + hexaglutamyl folate (thf)  (lysosome)
   Genes: Ggh

25. Gamma-glutamyl hydrolase (6THF), lysosomal
   h2o + hexaglutamyl folate (thf) => l-glutamate(1-) + pentaglutamyl folate (thf)  (lysosome)
   Genes: Ggh

26. Gamma-glutamyl hydrolase (5THF), lysosomal
   4 h2o + pentaglutamyl folate (thf) => 4 l-glutamate(1-) + 5,6,7,8-tetrahydrofolate  (lysosome)
   Genes: Ggh

27. methylenetetrahydrofolate dehydrogenase (NAD), mitochondrial, EC 1.5.1.15
   NAD+ + 5,10-methylenetetrahydrofolate <=> NADH + 5,10-methenyltetrahydrofolate  (mitochondrion)
   Genes: Mthfd2 or LOC100760811

28. methenyltetrahydrifikate cyclohydrolase, mitochondrial, EC 1.5.1.15, 3.5.4.9
   h2o + 5,10-methenyltetrahydrofolate <=> H+ + 10-formyltetrahydrofolate  (mitochondrion)
   Genes: Mthfd2 or Mthfd1l or LOC100760811

29. formyltetrahydrofolate dehydrogenase, mitochondrial
   h2o + NADP+ + 10-formyltetrahydrofolate => H+ + co2 + NADPH + 5,6,7,8-tetrahydrofolate  (mitochondrion)
   Genes: Aldh1l2

30. dihydrofolate reductase, mitochondrial
   H+ + NADPH + 7,8-dihydrofolate <=> NADP+ + 5,6,7,8-tetrahydrofolate  (mitochondrion)
   Genes: Dhfr

31. dihydrofolate reductase, NAD
   H+ + NADH + 7,8-dihydrofolate <=> NAD+ + 5,6,7,8-tetrahydrofolate  (mitochondrion)
   Genes: Dhfr

32. formate-tetrahydrofolate ligase, mitochondrial
   atp c10h12n5o13p3 + 5,6,7,8-tetrahydrofolate + formate => adp c10h12n5o10p2 + phosphate + 10-formyltetrahydrofolate  (mitochondrion)
   Genes: Mthfd1l

33. methylenetetrahydrofolate dehydrogenase (NADP), mitochondrial, EC 1.5.1.5
   NADP+ + 5,10-methylenetetrahydrofolate <=> NADPH + 5,10-methenyltetrahydrofolate  (mitochondrion)
   Genes: Mthfd2 or Mthfd1l or LOC100760811

34. S-Aminomethyldihydrolipoylprotein:(6S)-tetrahydrofolate aminomethyltransferase (ammonia-forming) One carbon pool by folate EC:2.1.2.10
   h2o + 5,10-methenyltetrahydrofolate => H+ + 5-formyltetrahydrofolate  (mitochondrion)
   Genes: Amt

35. 5-Formyltetrahydrofolate cyclo-ligase (ADP-forming) One carbon pool by folate EC:6.3.3.2
   atp c10h12n5o13p3 + 5-formyltetrahydrofolate => adp c10h12n5o10p2 + phosphate + 5,10-methenyltetrahydrofolate  (mitochondrion)
   Genes: Mthfs

36. Dihydrofolate:NADP+ oxidoreductase One carbon pool by folate / Folate biosynthesis EC:1.5.1.3
   NADPH + folate => NADP+ + 7,8-dihydrofolate  (mitochondrion)
   Genes: Dhfr

37. dihydrofolate reductase, EC 1.5.1.3
   H+ + NADPH + 7,8-dihydrofolate <=> NADP+ + 5,6,7,8-tetrahydrofolate  (cytosol)
   Genes: Dhfr

38. folylpolyglutamate synthetase
   4 atp c10h12n5o13p3 + 4 l-glutamate(1-) + 5,6,7,8-tetrahydrofolate => 4 H+ + 4 phosphate + 4 adp c10h12n5o10p2 + pentaglutamyl folate (thf)  (cytosol)
   Genes: Fpgs

39. folylpolyglutamate synthetase
   atp c10h12n5o13p3 + l-glutamate(1-) + pentaglutamyl folate (thf) => H+ + phosphate + adp c10h12n5o10p2 + hexaglutamyl folate (thf)  (cytosol)
   Genes: Fpgs

40. folylpolyglutamate synthetase
   atp c10h12n5o13p3 + l-glutamate(1-) + hexaglutamyl folate (thf) => H+ + phosphate + adp c10h12n5o10p2 + heptaglutamyl folate (thf)  (cytosol)
   Genes: Fpgs

41. Formate-tetrahydrofolate ligase
   atp c10h12n5o13p3 + formate + 5,6,7,8-tetrahydrofolate => phosphate + adp c10h12n5o10p2 + 10-formyltetrahydrofolate  (cytosol)
   Genes: Mthfd1

42. 5,6,7,8-Tetrahydrofolate:NAD+ oxidoreductase One carbon pool by folate EC:1.5.1.3
   H+ + NADH + 7,8-dihydrofolate => NAD+ + 5,6,7,8-tetrahydrofolate  (cytosol)
   Genes: Dhfr

43. folate reductase, EC 1.5.1.3
   NADPH + folate => NADP+ + 7,8-dihydrofolate  (cytosol)
   Genes: Dhfr

44. folylpolyglutamate synthetase (DHF)
   4 atp c10h12n5o13p3 + 4 l-glutamate(1-) + 7,8-dihydrofolate => 4 H+ + 4 phosphate + 4 adp c10h12n5o10p2 + pentaglutamyl folate (dhf)  (cytosol)
   Genes: Fpgs

45. folylpolyglutamate synthetase (DHF)
   atp c10h12n5o13p3 + l-glutamate(1-) + pentaglutamyl folate (dhf) => H+ + phosphate + adp c10h12n5o10p2 + haxglutamyl folate (dhf)  (cytosol)
   Genes: Fpgs

46. folylpolyglutamate synthetase (DHF)
   atp c10h12n5o13p3 + l-glutamate(1-) + haxglutamyl folate (dhf) => H+ + phosphate + adp c10h12n5o10p2 + heptaglutamyl folate (dhf)  (cytosol)
   Genes: Fpgs

47. Dihydrofolate:NAD+ oxidoreductase Folate biosynthesis EC:1.5.1.3
   NAD+ + 7,8-dihydrofolate <=> NADH + folate  (cytosol)
   Genes: Dhfr

48. 5,10-methylenetetrahydrofolatereductase (NADPH), EC 1.5.1.20
   2 H+ + NADPH + 5,10-methylenetetrahydrofolate => NADP+ + 5-methyltetrahydrofolate  (cytosol)
   Genes: Mthfr

49. 5-methyltetrahydrofolate:NAD+ oxidoreductase One carbon pool by folate / Methane metabolism EC:1.5.1.20
   NAD+ + 5-methyltetrahydrofolate <=> 2 H+ + NADH + 5,10-methylenetetrahydrofolate  (cytosol)
   Genes: Mthfr

Genes: Ftcd, Dhfr, Aldh1l2, Fpgs, Mthfs, Mthfd1, Mthfd1l, Ggh, Mthfd2, LOC100760811, Mthfr, Amt

Subsystem: FOLATE METABOLISM